Bacteroides intestinalis 341, DSM 17393 (cgj-tang/MAMBO_MCMC_run): Porphyrin and chlorophyll metabolism
Organism: Bacteroides intestinalis
8 reactions and 9 genes.
The model file names no subsystems; reactions are grouped by the subsystem or pathway that their identifiers have in BiGG, VMH, KEGG or MetaCyc, so a group may be only a fragment of its pathway.

reaction | equation | compartment | EC | gene rule | PMID
CYRDAAT: cob(I)yrinic acid a,c-diamide adenosyltransferase | ATP + Cob(I)yrinate a,c diamide + H+ -> Adenosyl cobyrinate diamide + triphosphate(5-) | cytosol | 2.5.1.17 | 0000000.0.peg.1622 [g180] or 0000000.0.peg.2212 [g181] | -
FERO: ferroxidase | 4 Fe2+ + 4 H+ + O2 -> 4 Fe3+ + 2 H2O | cytosol | 1.16.3.1 | 0000000.0.peg.1216 [g297] | -
PC17M: precorrin-3B C17-methyltransferase | S-Adenosyl-L-methionine + Precorrin 3B -> S-Adenosyl-L-homocysteine + 3 H+ + Precorrin 4 | cytosol | 2.1.1.131 | 0000000.0.peg.2223 [g199] | -
PC11M: precorrin-4 C11-methyltransferase | S-Adenosyl-L-methionine + Precorrin 4 -> S-Adenosyl-L-homocysteine + H+ + Precorrin 5 | cytosol | 2.1.1.133 | 0000000.0.peg.2225 [g200] | -
PC20M: precorrin-2 C20-methyltransferase | S-Adenosyl-L-methionine + dihydrosirohydrochlorin -> S-Adenosyl-L-homocysteine + H+ + Precorrin 3 A | cytosol | 2.1.1.130 | 0000000.0.peg.2238 [g198] | -
PC6AR: precorrin-6A reductase | H+ + NADPH + Precorrin 6A -> NADP+ + Precorrin 6B | cytosol | 1.3.1.54 | 0000000.0.peg.2226 [g201] | -
PC6YM: precorrin-6Y C5,15-methyltransferase (decarboxylating) | 2 S-Adenosyl-L-methionine + Precorrin 6B -> 2 S-Adenosyl-L-homocysteine + CO2 + 2 H+ + Precorrin 8 | cytosol | 2.1.1.132 | 0000000.0.peg.2224 [g202] or 0000000.0.peg.2224 [g202] | -
R05224: Hydrogenobyrinate  <=> Hydrogenobyrinate a,c diamide | 2 ATP + 2 L-glutamine + H2O + Hydrogenobyrinate -> 2 ADP + 2 L-glutamate(1-) + H+ + Hydrogenobyrinate a,c diamide + Diphosphate | cytosol | 6.3.5.9, 6.3.5.11 | 0000000.0.peg.2213 [g208] | -

Genes: 0000000.0.peg.1622, 0000000.0.peg.2212, 0000000.0.peg.1216, 0000000.0.peg.2225, 0000000.0.peg.2223, 0000000.0.peg.2238, 0000000.0.peg.2226, 0000000.0.peg.2224, 0000000.0.peg.2213